MCF-7 (SysBioChalmers/EnzymeConstrained_humanModels): Ether lipid metabolism
Organism: Homo sapiens
7 reactions and 22 genes.

- 2 H+ [peroxisome] + 2 NADPH [peroxisome] + palmitoyl-CoA [peroxisome] + 1.29199e-06 prot_Q8WVX9 [extracellular] => CoA [peroxisome] + hexadecanol [peroxisome] + 2 NADP+ [peroxisome]. (No1), encoded by FAR1.
- 2-acyl-1-alkyl-sn-glycero-3-phosphate + H2O => pmet_HMR_7598 in the cytosol. (arm), encoded by PLPP1 or LPIN2 or PLPPR2 or PLPPR3 or LPIN3 or LPIN1 or PLPP2 or PLPP5 or PLPP3.
- 1-alkyl-2-acylglycerol + CDP-choline => pmet_HMR_7600 in the cytosol. (arm), encoded by CHPT1 or CEPT1.
- 1-(1-alkenyl)-sn-glycero-3-phosphoethanolamine + acyl-CoA-LD-TG2 pool => pmet_HMR_7602 in the cytosol. (arm), encoded by LPCAT2 or LPCAT3 or LPCAT1 or LPCAT4.
- H2O + O-1-alk-1-enyl-2-acyl-sn-glycero-3-phosphoethanolamine => pmet_HMR_7603 in the cytosol. (arm), encoded by PLA2G4C or PLA2G12A or PLA2G4F or PLAAT3 or PLA2G6 or PLA2G4B.
- 1-organyl-2-lyso-sn-glycero-3-phosphocholine + acyl-CoA-LD-TG2 pool => pmet_HMR_7614 in the cytosol. (arm), encoded by LPCAT2 or LPCAT3 or LPCAT1 or LPCAT4.
- 1-radyl-2-acyl-sn-glycero-3-phosphocholine + H2O => pmet_HMR_7615 in the cytosol. (arm), encoded by PLA2G4C or PLA2G12A or PLA2G4F or PLAAT3 or PLA2G6 or PLA2G4B.